Pathway: Pantothenate and CoA biosynthesis - Mycobacteroides abscessus subsp. bolletii 50594
KEGG pathway mabb00770
Organism: Mycobacteroides abscessus subsp. bolletii 50594 (Prokaryotes > Bacteria > Actinomycetota > Mycobacteroides)
The steps and any description are KEGG's general ones. This genome's genes are matched to them by orthology.
Class: Metabolism > Metabolism of cofactors and vitamins

[Pantothenate biosynthesis, valine/L-aspartate => pantothenate (module M00119, complete in this genome)]
(1) L-Valine <=> 3-Methyl-2-oxobutanoic acid. L-Valine + 2-Oxoglutarate <=> 3-Methyl-2-oxobutanoic acid + L-Glutamate (R01214, EC 2.6.1.42). Catalysed by branched-chain amino acid aminotransferase: MASS_1938.
(2) 3-Methyl-2-oxobutanoic acid => 2-Dehydropantoate. 5,10-Methylenetetrahydrofolate + 3-Methyl-2-oxobutanoic acid + H2O <=> Tetrahydrofolate + 2-Dehydropantoate (R01226, EC 2.1.2.11). Catalysed by 3-methyl-2-oxobutanoate hydroxymethyltransferase: panB (MASS_1904).
(3) 2-Dehydropantoate <=> (R)-Pantoate. (R)-Pantoate + NADP+ <=> 2-Dehydropantoate + NADPH + H+ (R02472, EC 1.1.1.169). Catalysed by 2-dehydropantoate 2-reductase: MASS_2849.
(4) New starting compound: L-Aspartate => beta-Alanine. L-Aspartate <=> beta-Alanine + CO2 (R00489, EC 4.1.1.11). Catalysed by aspartate 1-decarboxylase: MASS_0510.
(5) (R)-Pantoate + beta-Alanine => Pantothenate. ATP + (R)-Pantoate + beta-Alanine <=> AMP + Diphosphate + Pantothenate (R02473, EC 6.3.2.1). Catalysed by pantoate--beta-alanine ligase: panC (MASS_0509).

[Coenzyme A biosynthesis, pantothenate => CoA (module M00120, complete in this genome)]
(1) Pantothenate => D-4'-Phosphopantothenate. ATP + Pantothenate <=> ADP + D-4'-Phosphopantothenate (R03018, EC 2.7.1.33). Catalysed by type I pantothenate kinase: MASS_1232; type III pantothenate kinase: MASS_0511.
(2) D-4'-Phosphopantothenate => (R)-4'-Phosphopantothenoyl-L-cysteine. CTP + D-4'-Phosphopantothenate + L-Cysteine <=> CMP + Diphosphate + (R)-4'-Phosphopantothenoyl-L-cysteine (R04231, EC 6.3.2.5). Catalysed by phosphopantothenoylcysteine decarboxylase / phosphopantothenate---cysteine ligase: MASS_2762.
(3) (R)-4'-Phosphopantothenoyl-L-cysteine => Pantetheine 4'-phosphate. (R)-4'-Phosphopantothenoyl-L-cysteine <=> Pantetheine 4'-phosphate + CO2 (R03269, EC 4.1.1.36). Catalysed by phosphopantothenoylcysteine decarboxylase / phosphopantothenate---cysteine ligase: MASS_2762.
(4) Pantetheine 4'-phosphate <=> Dephospho-CoA. ATP + Pantetheine 4'-phosphate <=> Diphosphate + Dephospho-CoA (R03035, EC 2.7.7.3). Catalysed by pantetheine-phosphate adenylyltransferase: coaD (MASS_3203).
(5) Dephospho-CoA => CoA. ATP + Dephospho-CoA <=> ADP + CoA (R00130, EC 2.7.1.24). Catalysed by dephospho-CoA kinase: MASS_2222.

[Further reactions]
  3-Aminopropanal => beta-Alanine. 3-Aminopropanal + NAD+ + H2O <=> beta-Alanine + NADH + H+ (R00904, EC 1.2.1.3). Catalysed by aldehyde dehydrogenase (NAD+): MASS_1216, MASS_4511, MASS_4632, MASS_4814.
  Pantetheine 4'-phosphate <=> Dephospho-CoA. Dephospho-CoA + H2O <=> Pantetheine 4'-phosphate + AMP (R03036, EC 3.6.1.9). Catalysed by nucleoside triphosphate diphosphatase: MASS_1155.
  CoA + Apo-[acyl-carrier protein] => Acyl-carrier protein + Adenosine 3',5'-bisphosphate. CoA + Apo-[acyl-carrier protein] <=> Adenosine 3',5'-bisphosphate + Acyl-carrier protein (R01625, EC 2.7.8.7). Catalysed by holo-[acyl-carrier protein] synthase: acpS (MASS_1506); enterobactin synthetase component D / holo-[acyl-carrier protein] synthase: MASS_3057.
  Acyl-carrier protein => Pantetheine 4'-phosphate + Apo-[acyl-carrier protein]. Acyl-carrier protein + H2O <=> Pantetheine 4'-phosphate + Apo-[acyl-carrier protein] (R01623, EC 3.1.4.14). Catalysed by [acyl-carrier-protein] phosphodiesterase: MASS_3058.
  Pyruvate => (S)-2-Acetolactate. (S)-2-Acetolactate + CO2 <=> 2 Pyruvate (R00226, EC 2.2.1.6). Catalysed by acetolactate synthase I/II/III large subunit: MASS_2092, MASS_3261, MASS_3500; acetolactate synthase I/III small subunit: ilvH (MASS_3260).
  (S)-2-Acetolactate => (R)-2,3-Dihydroxy-3-methylbutanoate. (R)-2,3-Dihydroxy-3-methylbutanoate + NADP+ <=> (S)-2-Acetolactate + NADPH + H+ (R04439, EC 1.1.1.86). Catalysed by ketol-acid reductoisomerase: MASS_3259.
  (R)-2,3-Dihydroxy-3-methylbutanoate => 3-Methyl-2-oxobutanoic acid. (R)-2,3-Dihydroxy-3-methylbutanoate <=> 3-Methyl-2-oxobutanoic acid + H2O (R04441, EC 4.2.1.9). Catalysed by dihydroxy-acid dehydratase: MASS_4572, MASS_4667.
  5,6-Dihydrouracil => 3-Ureidopropionate. 5,6-Dihydrouracil + H2O <=> 3-Ureidopropionate (R02269, EC 3.5.2.2). Catalysed by dihydropyrimidinase: MASS_2758.
  3-Ureidopropionate => beta-Alanine. 3-Ureidopropionate + H2O <=> beta-Alanine + CO2 + Ammonia (R00905, EC 3.5.1.6). Catalysed by beta-ureidopropionase: MASS_2759.
  Pantetheine => Pantetheine 4'-phosphate. ATP + Pantetheine <=> ADP + Pantetheine 4'-phosphate (R02971, EC 2.7.1.33). Catalysed by type I pantothenate kinase: MASS_1232; type III pantothenate kinase: MASS_0511.
  N-((R)-Pantothenoyl)-L-cysteine => (R)-4'-Phosphopantothenoyl-L-cysteine. ATP + N-((R)-Pantothenoyl)-L-cysteine <=> ADP + (R)-4'-Phosphopantothenoyl-L-cysteine (R04391, EC 2.7.1.33). Catalysed by type I pantothenate kinase: MASS_1232; type III pantothenate kinase: MASS_0511.

[Modules complete in this genome]
  Valine/isoleucine biosynthesis, pyruvate => valine / 2-oxobutanoate => isoleucine (M00019)
  Pantothenate biosynthesis, valine/L-aspartate => pantothenate (M00119)
  Coenzyme A biosynthesis, pantothenate => CoA (M00120)
